Cardiolipin Biosynthesis CL(14:0/18:1(9Z)/18:3(9Z,12Z,15Z)/20:3(8Z,11Z,14Z)) (SMP0083110, PW084128)

Organism: Caenorhabditis elegans
Category: Metabolite Pathway / Metabolic

Steps:
1. NADH + Dihydroxyacetone phosphate + Hydrogen Ion => NAD + Glycerol 3-phosphate; catalysed by Glycerol-3-phosphate dehydrogenase [NAD(+)], cytoplasmic (gpdh-2)
2. Tetradecanoyl-CoA + Glycerol 3-phosphate => Coenzyme A + LPA(14:0/0:0); catalysed by Probable glycerol-3-phosphate acyltransferase, mitochondrial (acl-6)
3. Oleoyl-CoA + LPA(14:0/0:0) => Coenzyme A + PA(14:0/18:1(9Z)); catalysed by Putative 1-acyl-sn-glycerol-3-phosphate acyltransferase acl-1 (acl-1)
4. Transport: PA(14:0/18:1(9Z)) [Mitochondrial Outer Membrane] => PA(14:0/18:1(9Z)) [Mitochondrial Inner Membrane]
5. Cytidine triphosphate + PA(14:0/18:1(9Z)) => CDP-DG(14:0/18:1(9Z)) + Pyrophosphate; catalysed by Phosphatidate cytidylyltransferase (cdgs-1); EC 2.7.7.41
6. CDP-DG(14:0/18:1(9Z)) + Glycerol 3-phosphate => Cytidine monophosphate + PGP(14:0/18:1(9Z)); catalysed by CDP-diacylglycerol--glycerol-3-phosphate 3-phosphatidyltransferase (pgs-1); EC 2.7.8.5
7. Water + PGP(14:0/18:1(9Z)) => PG(14:0/18:1(9Z)) + Phosphate; catalysed by Uncharacterized protein (F13D11.3)
8. PG(14:0/18:1(9Z)) + CDP-DG(18:3(9Z,12Z,15Z)/20:3(8Z,11Z,14Z)) => Cytidine monophosphate + CL(14:0/18:1(9Z)/18:3(9Z,12Z,15Z)/20:3(8Z,11Z,14Z)); catalysed by Probable cardiolipin synthase (CMP-forming) (crls-1)

Linked pathways:
Glycolysis via Dihydroxyacetone phosphate

Proteins:
Probable glycerol-3-phosphate dehydrogenase 2 (gpdh-2, P34517); Probable cardiolipin synthase (CMP-forming) (crls-1, O01916); Uncharacterized protein (F13D11.3, Q19388); CDP-diacylglycerol--glycerol-3-phosphate 3-phosphatidyltransferase (pgs-1, Q9BL79); Phosphatidate cytidylyltransferase (cdgs-1, P53439); Putative 1-acyl-sn-glycerol-3-phosphate acyltransferase acl-1 (acl-1, Q93841); Probable glycerol-3-phosphate acyltransferase, mitochondrial (acl-6, Q22949)

Metabolites:
CDP-DG(14:0/18:1(9Z)); CDP-DG(18:3(9Z,12Z,15Z)/20:3(8Z,11Z,14Z)); CL(14:0/18:1(9Z)/18:3(9Z,12Z,15Z)/20:3(8Z,11Z,14Z)); Coenzyme A; Cytidine monophosphate; Cytidine triphosphate; Dihydroxyacetone phosphate; Glycerol 3-phosphate; Hydrogen Ion; LPA(14:0/0:0); NAD; NADH; Oleoyl-CoA; PA(14:0/18:1(9Z)); PG(14:0/18:1(9Z)); PGP(14:0/18:1(9Z)); Phosphate; Pyrophosphate; Tetradecanoyl-CoA; Water

Summary:
Cardiolipin (CL) is an important component of the inner mitochondrial membrane where it constitutes about 20% of the total lipid composition. It is essential for the optimal function of numerous enzymes that are involved in mitochondrial energy metabolism (Wikipedia). Cardiolipin biosynthesis occurs mainly in the mitochondria, but there also exists an alternative synthesis route for CDP-diacylglycerol that takes place in the endoplasmic reticulum. This second route may supplement this pathway. All membrane-localized enzymes are coloured dark green in the image. First, dihydroxyacetone phosphate (or glycerone phosphate) from glycolysis is used by the cytosolic enzyme glycerol-3-phosphate dehydrogenase [NAD(+)] to synthesize sn-glycerol 3-phosphate. Second, the mitochondrial outer membrane enzyme glycerol-3-phosphate acyltransferase esterifies an acyl-group to the sn-1 position of sn-glycerol 3-phosphate to form 1-acyl-sn-glycerol 3-phosphate (lysophosphatidic acid or LPA). Third, the enzyme 1-acyl-sn-glycerol-3-phosphate acyltransferase converts LPA into phosphatidic acid (PA or 1,2-diacyl-sn-glycerol 3-phosphate) by esterifying an acyl-group to the sn-2 position of the glycerol backbone. PA is then transferred to the inner mitochondrial membrane to continue cardiolipin synthesis. Fourth, magnesium-dependent phosphatidate cytidylyltransferase catalyzes the conversion of PA into CDP-diacylglycerol. Fifth, CDP-diacylglycerol--glycerol-3-phosphate 3-phosphatidyltransferase synthesizes phosphatidylglycerophosphate (PGP). Sixth, phosphatidylglycerophosphatase and protein-tyrosine phosphatase dephosphorylates PGP to form phosphatidylglycerol (PG). Last, cardiolipin synthase catalyzes the synthesis of cardiolipin by transferring a phosphatidyl group from a second CDP-diacylglycerol to PG.

References:
PMID 22409430, PMID 28978773, PMID 26121959, PMID 7906398, PMID 9851916, PMID 24449268